Cardiolipin Biosynthesis CL(i-12:0/a-15:0/a-21:0/a-21:0) (SMP0049843, PW050751)

Organism: Homo sapiens
Category: Disease

Summary
Cardiolipin (CL) is an important component of the inner mitochondrial membrane where it constitutes about 20% of the total lipid composition. It is essential for the optimal function of numerous enzymes that are involved in mitochondrial energy metabolism. (Wikipedia) Cardiolipin biosynthesis occurs mainly in the mitochondria, but there also exists an alternative synthesis route for CDP-diacylglycerol that takes place in the endoplasmic reticulum. This second route may supplement this pathway. All membrane-localized enzymes are coloured dark green in the image. First, dihydroxyacetone phosphate (or glycerone phosphate) from glycolysis is used by the cytosolic enzyme glycerol-3-phosphate dehydrogenase [NAD(+)] to synthesize sn-glycerol 3-phosphate. Second, the mitochondrial outer membrane enzyme glycerol-3-phosphate acyltransferase esterifies an acyl-group to the sn-1 position of sn-glycerol 3-phosphate to form 1-acyl-sn-glycerol 3-phosphate (lysophosphatidic acid or LPA). Third, the enzyme 1-acyl-sn-glycerol-3-phosphate acyltransferase converts LPA into phosphatidic acid (PA or 1,2-diacyl-sn-glycerol 3-phosphate) by esterifying an acyl-group to the sn-2 position of the glycerol backbone. PA is then transferred to the inner mitochondrial membrane to continue cardiolipin synthesis. Fourth, magnesium-dependent phosphatidate cytidylyltransferase catalyzes the conversion of PA into CDP-diacylglycerol. Fifth, CDP-diacylglycerol--glycerol-3-phosphate 3-phosphatidyltransferase synthesizes phosphatidylglycerophosphate (PGP). Sixth, phosphatidylglycerophosphatase and protein-tyrosine phosphatase dephosphorylates PGP to form phosphatidylglycerol (PG). Last, cardiolipin synthase catalyzes the synthesis of cardiolipin by transferring a phosphatidyl group from a second CDP-diacylglycerol to PG. It requires a divalent metal cation cofactor. Newly synthesized cardiolipins undergo remodeling, a process carried out by the enzyme tafazzin. A mutated tafazzin gene disrupts this post-synthetic remodeling and causes Barth syndrome (BTHS), an X-linked human disease (PMID: 16973164). BTHS patients seem to lack acyl specificity and consequently, many potential cardiolipin species can exist (PMID: 16226238).

Proteins
Phosphatidate cytidylyltransferase 2 (CDS2, O95674); Cardiolipin synthase (CRLS1, Q9UJA2); CDP-diacylglycerol--glycerol-3-phosphate 3-phosphatidyltransferase, mitochondrial (PGS1, Q32NB8); Glycerol-3-phosphate acyltransferase 1, mitochondrial (GPAM, Q9HCL2); Glycerol-3-phosphate dehydrogenase [NAD(+)], cytoplasmic (GPD1, P21695); Phosphatidylglycerophosphatase and protein-tyrosine phosphatase 1 (PTPMT1, Q8WUK0); 1-acyl-sn-glycerol-3-phosphate acyltransferase epsilon (AGPAT5, Q9NUQ2)

Metabolites
Anteisopentadecanoyl-CoA; CDP-DG(a-21:0/a-21:0); CDP-DG(i-12:0/a-15:0); CL(i-12:0/a-15:0/a-21:0/a-21:0); Coenzyme A; Cytidine monophosphate; Cytidine triphosphate; Dihydroxyacetone phosphate; Glycerol 3-phosphate; Hydrogen Ion; Isododecanoyl-CoA; LPA(i-12:0/0:0); NAD; NADH; PA(i-12:0/a-15:0); PG(i-12:0/a-15:0); PGP(i-12:0/a-15:0); Phosphate; Pyrophosphate; Water

Reactions
1. NADH + Dihydroxyacetone phosphate + Hydrogen Ion => NAD + Glycerol 3-phosphate; enzyme: Glycerol-3-phosphate dehydrogenase [NAD(+)], cytoplasmic (GPD1)
2. Isododecanoyl-CoA + Glycerol 3-phosphate => Coenzyme A + LPA(i-12:0/0:0); enzyme: Glycerol-3-phosphate acyltransferase 1, mitochondrial (GPAM)
3. LPA(i-12:0/0:0) + Anteisopentadecanoyl-CoA => Coenzyme A + PA(i-12:0/a-15:0); enzyme: 1-acyl-sn-glycerol-3-phosphate acyltransferase epsilon (AGPAT5)
4. Cytidine triphosphate + PA(i-12:0/a-15:0) => CDP-DG(i-12:0/a-15:0) + Pyrophosphate; enzyme: Phosphatidate cytidylyltransferase 2 (CDS2); EC 2.7.7.41
5. CDP-DG(i-12:0/a-15:0) + Glycerol 3-phosphate => Cytidine monophosphate + PGP(i-12:0/a-15:0); enzyme: CDP-diacylglycerol--glycerol-3-phosphate 3-phosphatidyltransferase, mitochondrial (PGS1); EC 2.7.8.5
6. Water + PGP(i-12:0/a-15:0) => PG(i-12:0/a-15:0) + Phosphate; enzyme: Phosphatidylglycerophosphatase and protein-tyrosine phosphatase 1 (PTPMT1)
7. CDP-DG(a-21:0/a-21:0) + PG(i-12:0/a-15:0) => Cytidine monophosphate + CL(i-12:0/a-15:0/a-21:0/a-21:0); enzyme: Cardiolipin synthase (CRLS1)

Linked pathways
Glycolysis via Dihydroxyacetone phosphate

References
PMID 16678169, PMID 21173190, PMID 22409430, PMID 18238778, PMID 16460752, PMID 24549054, PMID 7772607, PMID 14702039, PMID 17974005